# Propanoate metabolism - Nostoc sp. PCC 7107
KEGG pathway nos00640
Organism: Nostoc sp. PCC 7107 (Prokaryotes > Bacteria > Cyanobacteriota > Nostoc)
Derived from the reference map by orthology, which does not show that the pathway is active here.
Class: Metabolism > Carbohydrate metabolism

## Reactions
- Oxaloacetate + Propanoyl-CoA <=> 2-Methylcitrate. 2-Methylcitrate + CoA <=> Propanoyl-CoA + Oxaloacetate + H2O (R00931, EC 2.3.3.5). Catalysed by 2-methylcitrate synthase: Nos7107_4383.
- (Z)-But-2-ene-1,2,3-tricarboxylate <=> (2S,3R)-3-Hydroxybutane-1,2,3-tricarboxylate. (2S,3R)-3-Hydroxybutane-1,2,3-tricarboxylate <=> (Z)-But-2-ene-1,2,3-tricarboxylate + H2O (R04425, EC 4.2.1.99). Catalysed by aconitate hydratase 2 / 2-methylisocitrate dehydratase: Nos7107_1157.
- Propanoyl-CoA <=> Propionyladenylate. Propionyladenylate + CoA <=> AMP + Propanoyl-CoA (R00926, EC 6.2.1.1). Catalysed by acetyl-CoA synthetase: Nos7107_2311.
- Propionyladenylate <=> Propanoate. ATP + Propanoate <=> Diphosphate + Propionyladenylate (R01354, EC 6.2.1.1). Catalysed by acetyl-CoA synthetase: Nos7107_2311.
- Enzyme N6-(dihydrolipoyl)lysine => Enzyme N6-(lipoyl)lysine. Enzyme N6-(dihydrolipoyl)lysine + NAD+ <=> Enzyme N6-(lipoyl)lysine + NADH + H+ (R07618, EC 1.8.1.4). Catalysed by dihydrolipoyl dehydrogenase: Nos7107_0171.
- Propanoate <=> Propanoyl phosphate. ATP + Propanoate <=> ADP + Propanoyl phosphate (R01353, EC 2.7.2.1). Catalysed by acetate kinase: Nos7107_4448.
- beta-Alanine <=> 3-Oxopropanoate. beta-Alanine + 2-Oxoglutarate <=> 3-Oxopropanoate + L-Glutamate (R00908, EC 2.6.1.19). Catalysed by 4-aminobutyrate aminotransferase: Nos7107_0107.
- Acetyl-CoA => Malonyl-CoA. ATP + Acetyl-CoA + HCO3- <=> ADP + Orthophosphate + Malonyl-CoA (R00742, EC 6.4.1.2). Catalysed by acetyl-CoA carboxylase, biotin carboxylase subunit: Nos7107_1610; acetyl-CoA carboxylase carboxyl transferase subunit alpha: Nos7107_1026; acetyl-CoA carboxylase carboxyl transferase subunit beta: Nos7107_5397; acetyl-CoA carboxylase biotin carboxyl carrier protein: Nos7107_2261.
- Succinate <=> Succinyl-CoA. ATP + Succinate + CoA <=> ADP + Orthophosphate + Succinyl-CoA (R00405, EC 6.2.1.5). Catalysed by succinyl-CoA synthetase alpha subunit: Nos7107_2038; succinyl-CoA synthetase beta subunit: Nos7107_2037.

## Compounds on the reference map, across all species
Acetyl-CoA; Succinate; Thiamin diphosphate; Malonyl-CoA; Succinyl-CoA; beta-Alanine; Propanoyl-CoA; 2-Oxobutanoate; Glycerone phosphate; Propanoate; (S)-Lactate; 3-Oxopropanoate; (S)-Lactaldehyde; Propanal; Acrylic acid; Methylglyoxal; Propane-1,2-diol; (S)-Methylmalonyl-CoA; Propynoate; Lactoyl-CoA; Propenoyl-CoA; 3-Hydroxypropanoate; (R)-Methylmalonyl-CoA; Methylmalonate; 2-Methylcitrate; beta-Alanyl-CoA; Propanoyl phosphate; (Z)-But-2-ene-1,2,3-tricarboxylate; (2S,3R)-3-Hydroxybutane-1,2,3-tricarboxylate; Hydroxyacetone; 3-Hydroxypropionyl-CoA; Propane-1-ol; Propionyladenylate; 2-Hydroxybutanoic acid; 3-Oxopropionyl-CoA; (S)-Methylmalonate semialdehyde; Enzyme N6-(lipoyl)lysine; Enzyme N6-(dihydrolipoyl)lysine; 2-(alpha-Hydroxypropyl)thiamine diphosphate; Enzyme N6-(S-propyldihydrolipoyl)lysine; 2-Methyl-trans-aconitate

## Related pathways
- Glycolysis / Gluconeogenesis; Citrate cycle (TCA cycle); Glycine, serine and threonine metabolism; Cysteine and methionine metabolism; Valine, leucine and isoleucine degradation; beta-Alanine metabolism; Pyruvate metabolism; C5-Branched dibasic acid metabolism; Pantothenate and CoA biosynthesis
